2576376.3 (emmamglass/PATHGENN): Pentose and glucuronate interconversions
Organism: Streptococcus sp. 1643
4 reactions and 4 genes.
The model file names no subsystems; reactions are grouped by the subsystem or pathway that their identifiers have in BiGG, VMH, KEGG or MetaCyc, so a group may be only a fragment of its pathway.
Identifiers like seu:SEQ_0428 are KEGG genes, often of other species, which seem to stand in for this genome's matching genes.

- L-ribulose-5-phosphate <=> D-Xylulose5-phosphate in the cytosol. L-ribulose-5-phosphate 4-epimerase (EC 5.1.3.4), encoded by seu:SEQ_0428.
- Ribitol 5-phosphate + NADP <=> NADPH + H+ + D-Ribulose5-phosphate in the cytosol. D-Ribitol-5-phosphate:NADP+ 2-oxidoreductase (EC 1.1.1.137, 1.1.1.405), encoded by sor:SOR_1098.
- UTP + Glucose-1-phosphate <=> PPi + UDP-glucose in the cytosol. GALU (EC 2.7.7.9), encoded by sor:SOR_0132.
- CTP + Ribitol 5-phosphate <=> CDP-ribitol + PPi in the cytosol. CTP:D-ribitol-5-phosphate cytidylyltransferase (EC 2.7.7.40), encoded by strn:SNAG_1097.

Genes: seu:SEQ_0428, sor:SOR_1098, sor:SOR_0132, strn:SNAG_1097